bsubtilis (hollowjellyfish0405/GEM-Analysis-gapseq-AlphaGEM-Zebrafish): cholesterol biosynthesis (diatoms)
Organism: an organism or community that the file does not name
4 reactions and 2 genes.

1. 3beta-hydroxy-4beta-methyl-5alpha-cholest-7-ene-4alpha-carboxylate:NAD+ 3-oxidoreductase (decarboxylating) (rxn03093_c0), EC 1.1.1.170
   NAD + 3beta-Hydroxy-4beta-methyl-5alpha-cholest-7-ene-4alpha-carboxylate => CO2 + NADH + 4alpha-Methyl-5alpha-cholest-7-en-3-one  (cytosol)
   Genes: sp_P27206_P27206 or sp_P94459_P94459

2. 3beta-hydroxy-4beta-methyl-5alpha-cholest-7-ene-4alpha-carboxylate:NADP+ 3-oxidoreductase (decarboxylating) (rxn04947_c0), EC 1.1.1.170
   NADP + 3beta-Hydroxy-4beta-methyl-5alpha-cholest-7-ene-4alpha-carboxylate => CO2 + NADPH + 4alpha-Methyl-5alpha-cholest-7-en-3-one  (cytosol)
   Genes: sp_P27206_P27206 or sp_P94459_P94459

3. rxn06655 (rxn06655_c0), EC 1.1.1.170
   3 H+ + 3 O2 + 3 NADPH + Methostenol => 4 H2O + CO2 + 3 NADP + Lathosterol  (cytosol)
   Genes: sp_P27206_P27206 or sp_P94459_P94459

4. rxn07325 (rxn07325_c0), EC 1.1.1.170
   NADP + 4alpha-Methylzymosterol-4-carboxylate => CO2 + NADPH + 3-Keto-4-methylzymosterol  (cytosol)
   Genes: sp_P27206_P27206 or sp_P94459_P94459

Genes: sp_P27206_P27206, sp_P94459_P94459